One subsystem of EMBL GEMs Fenollaria timonensis GD5, a genome-scale metabolic model of Fenollaria timonensis GD5: 43 reactions and 22 genes.
The model file names no subsystems; reactions are grouped by the subsystem or pathway that their identifiers have in BiGG, VMH, KEGG or MetaCyc, so a group may be only a fragment of its pathway.

1. N-acetyl-D-mannosamine kinase, EC 2.7.1.60
   N-Acetyl-D-mannosamine + ATP => N-Acetyl-D-mannosamine 6-phosphate + ADP + H+  (cytosol)

2. N-acetylmannosamine 6-phosphate epimerase, EC 5.1.3.9
   N-Acetyl-D-mannosamine 6-phosphate <=> N-Acetyl-D-glucosamine 6-phosphate  (cytosol)

3. N-acetylglucosamine-6-phosphate deacetylase, EC 3.5.1.25
   N-Acetyl-D-glucosamine 6-phosphate + H2O => Acetate + D-Glucosamine 6-phosphate  (cytosol)
   Genes: WP_058260096.1

4. Glucosamine-6-phosphate deaminase, EC 3.5.99.6
   D-Glucosamine 6-phosphate + H2O => D-Fructose 6-phosphate + Ammonium  (cytosol)
   Genes: WP_058260490.1

5. D-fructose 6-phosphate phosphatase
   D-Fructose 6-phosphate + H2O => D-Fructose + Phosphate  (cytosol)
   Genes: WP_082244084.1

6. Hexokinase (D-fructose:ATP), EC 2.7.1.4
   ATP + D-Fructose => ADP + D-Fructose 6-phosphate + H+  (cytosol)

7. Xylose isomerase, EC 5.3.1.5
   D-Glucose <=> D-Fructose  (cytosol)

8. L-fucose isomerase, EC 5.3.1.3
   D Arabinose <=> D-Ribulose  (cytosol)
   Genes: WP_082244112.1

9. Arginine deiminase, EC 3.5.3.6
   L-Arginine + H2O => L-Citrulline + Ammonium  (cytosol)
   Genes: WP_058259784.1

10. 3,5-cyclic-nucleotide phosphodiesterase
   H2O + Cyclic diguanosine monophosphate => H+ + 5-Phosphoguanylyl(3->5)guanosine  (cytosol)
   Genes: WP_058259508.1 or WP_058259697.1

11. Diacetylchitobiose-6-phosphate hydrolase
   Diacetylchitobiose-6-phosphate + H2O => N-Acetyl-D-glucosamine + N-Acetyl-D-glucosamine 6-phosphate  (cytosol)

12. Beta-fructofuranosidase, EC 3.2.1.26
   H2O + Sucrose 6-phosphate => D-Fructose + D-Glucose 6-phosphate  (cytosol)
   Genes: WP_058260598.1

13. Phosphoglucomutase, EC 5.4.2.5
   D-Glucose 1-phosphate <=> D-Glucose 6-phosphate  (cytosol)
   Genes: WP_058259377.1 or WP_058260150.1 or WP_058260654.1

14. Galactitol-1-phosphate dehydrogenase, EC 1.1.1.251, 1.1.1.
   Galactitol 1-phosphate + NAD+ <=> H+ + NADH + D-Tagatose 6-phosphate  (cytosol)

15. Phosphofructokinase, EC 2.7.1.56
   ATP + D-Tagatose 6-phosphate => ADP + H+ + D-Tagatose 1,6-biphosphate  (cytosol)
   Genes: WP_058260256.1

16. Tagatose-bisphosphate aldolase, EC 4.1.2.40
   D-Tagatose 1,6-biphosphate <=> Dihydroxyacetone phosphate + Glyceraldehyde 3-phosphate  (cytosol)

17. Alkaline phosphatase, EC 3.1.3.2
   Dihydroxyacetone phosphate + H2O => Dihydroxyacetone + Phosphate  (cytosol)
   Genes: WP_058260389.1

18. Glycerol-3-phosphate dehydrogenase (NADP), EC 1.1.1.94
   Glycerol 3-phosphate + NADP+ <=> Dihydroxyacetone phosphate + H+ + NADPH  (cytosol)
   Genes: WP_058260573.1

19. Hydroxypyruvate isomerase, EC 5.3.1.22
   Hydroxypyruvate <=> 2-Hydroxy-3-oxopropanoate  (cytosol)

20. Tartronate semialdehyde reductase, EC 1.1.1.60
   2-Hydroxy-3-oxopropanoate + H+ + NADH <=> (R)-Glycerate + NAD+  (cytosol)

21. Hydroxypyruvate reductase (NADH), EC 1.1.1.81
   H+ + Hydroxypyruvate + NADH => (R)-Glycerate + NAD+  (cytosol)
   Genes: WP_058259699.1

22. Phosphoglycolate phosphatase, EC 3.1.3.18
   2-Phosphoglycolate + H2O => Glycolate + Phosphate  (cytosol)
   Genes: WP_058259660.1

23. Phosphomannomutase, EC 5.4.2.8
   D-Mannose 1-phosphate <=> D-Mannose 6-phosphate  (cytosol)
   Genes: WP_058260232.1

24. Mannose 6-phosphate phosphatase
   H2O + D-Mannose 6-phosphate => D-Mannose + Phosphate  (cytosol)
   Genes: WP_082244084.1

25. Hexokinase (D-mannose:ATP), EC 2.7.1.7
   ATP + D-Mannose => ADP + H+ + D-Mannose 6-phosphate  (cytosol)

26. Phosphopentomutase 2 (deoxyribose), EC 5.4.2.7
   2-Deoxy-D-ribose 1-phosphate <=> 2-Deoxy-D-ribose 5-phosphate  (cytosol)

27. Deoxyribose-phosphate aldolase, EC 4.1.2.4
   2-Deoxy-D-ribose 5-phosphate => Acetaldehyde + Glyceraldehyde 3-phosphate  (cytosol)
   Genes: WP_058260199.1

28. Ribose 5-phosphate phosphatase
   H2O + Alpha-D-Ribose 5-phosphate => Phosphate + D-Ribose  (cytosol)
   Genes: WP_082244084.1

29. Sucrose hydrolyzing enzyme, EC 3.2.1.48
   H2O + Sucrose => D-Fructose + D-Glucose  (cytosol)
   Genes: WP_058260598.1

30. UDPglucose 4-epimerase, EC 5.1.3.2
   UDPglucose <=> UDPgalactose  (cytosol)
   Genes: WP_058260518.1

31. Acetate-CoA ligase (ADP-forming), EC 6.2.1.13
   ATP + CoA + Propionate (n-C3:0) => ADP + Phosphate + Propanoyl-CoA  (cytosol)

32. Phosphate acetyltransferase, EC 2.3.1.8
   Phosphate + Propanoyl-CoA => CoA + Propanoyl phosphate  (cytosol)
   Genes: WP_058259312.1

33. Propionate kinase, EC 2.7.2.15
   ADP + Propanoyl phosphate <=> ATP + Propionate (n-C3:0)  (cytosol)
   Genes: WP_058260544.1

34. Amylomaltase (maltotriose), EC 2.4.1.25
   Maltose + Maltotriose => D-Glucose + Maltotetraose  (cytosol)
   Genes: WP_058259997.1

35. Amylomaltase (maltotetraose), EC 2.4.1.25
   Maltose + Maltotetraose => D-Glucose + Maltopentaose  (cytosol)
   Genes: WP_058259997.1

36. Amylomaltase (maltopentaose), EC 2.4.1.25
   Maltose + Maltopentaose => D-Glucose + Maltohexaose  (cytosol)
   Genes: WP_058259997.1

37. Amylomaltase (maltohexaose), EC 2.4.1.25
   Maltose + Maltohexaose => D-Glucose + Maltoheptaose  (cytosol)
   Genes: WP_058259997.1

38. Maltodextrin phosphorylase (maltoheptaose), EC 2.4.1.1
   Maltoheptaose + Phosphate <=> D-Glucose 1-phosphate + Maltohexaose  (cytosol)

39. Maltodextrin phosphorylase (maltopentaose), EC 2.4.1.1
   Maltopentaose + Phosphate <=> D-Glucose 1-phosphate + Maltotetraose  (cytosol)

40. Maltodextrin phosphorylase (maltohexaose), EC 2.4.1.1
   Maltohexaose + Phosphate <=> D-Glucose 1-phosphate + Maltopentaose  (cytosol)

41. Maltodextrin glucosidase (maltotetraose)
   H2O + Maltotetraose => D-Glucose + Maltotriose  (cytosol)

42. Glycerol-3-phosphatase, EC 3.1.3.21
   Glycerol 3-phosphate + H2O => Glycerol + Phosphate  (cytosol)
   Genes: WP_082244084.1

43. Glycerol kinase, EC 2.7.1.30
   ATP + Glycerol => ADP + Glycerol 3-phosphate + H+  (cytosol)

Genes: WP_058260096.1, WP_058260389.1, WP_058259997.1, WP_082244112.1, WP_058259784.1, WP_058259508.1, WP_058259697.1, WP_058260199.1, WP_082244084.1, WP_058260598.1, WP_058260573.1, WP_058260490.1, WP_058259699.1, WP_058260256.1, WP_058259660.1, WP_058259377.1, WP_058260150.1, WP_058260654.1, WP_058260232.1, WP_058260544.1, WP_058259312.1, WP_058260518.1

Subsystem: Alternate Carbon Metabolism